One subsystem of SRR9275512.asm1 (Gibbons-Lab/2021_microbiome_course_data), a genome-scale metabolic model of an organism or community that the file does not name: 9 reactions and 6 genes.
The model file names no subsystems; reactions are grouped by the subsystem or pathway that their identifiers have in BiGG, VMH, KEGG or MetaCyc, so a group may be only a fragment of its pathway.

reaction | equation | compartment | EC | gene rule | PMID
Allantoinase | Allantoin + H2O => Allantoate + H+ | cytosol | 3.5.2.5 | k141_25_11 or k141_43_151 | -
Carboxylic acid dissociation | CO2 + H2O <=> Carbonic acid | cytosol | - | k141_0_31 | -
Nitrate reductase (Ubiquinol-8) | Nitrate [periplasm] + Ubiquinol-8 [cytosol] => H2O [periplasm] + Nitrite [periplasm] + Ubiquinone-8 [cytosol] | several | - | - | -
Nitrite Reductase (Ubiquinole-8, periplasm) | 2 H+ [periplasm] + Nitrite [periplasm] + 3 Ubiquinol-8 [cytosol] => 2 H2O [periplasm] + Ammonium [periplasm] + 3 Ubiquinone-8 [cytosol] | several | - | - | -
Ureidoglycolate hydrolase | H2O + 2 H+ + (-)-Ureidoglycolate => CO2 + Glyoxylate + 2 Ammonium | cytosol | 3.5.1.116, 3.5.3.19 | - | -
Urea carboxylase | ATP + Bicarbonate + Urea <=> ADP + Allophanate + H+ + Phosphate | cytosol | 6.3.4.6 | - | -
Allophanate hydrolase | Allophanate + H2O + 3 H+ => 2 CO2 + 2 Ammonium | cytosol | 3.5.1.54 | k141_0_87 | -
Glutamate dehydrogenase (NAD) | L-Glutamate + H2O + NAD+ <=> 2-Oxoglutarate + 2 H+ + NADH + Ammonia | cytosol | 1.4.1.2, 1.4.1.3, 1.4.1.4 | k141_0_27 | -
L-glutamate ferredoxin oxidoreductase | 2-Oxoglutarate + 2 Reduced ferredoxin + L-Glutamine + 2 H+ => 2 Oxidized ferredoxin + 2 L-Glutamate | cytosol | 1.4.7.1 | k141_43_138 | -

Subsystem: Nitrogen metabolism